KBase model GCF_000093085.1: Butanoate metabolism
Organism: [Bacillus] selenitireducens MLS10
5 reactions and 6 genes.
The model file names no subsystems; reactions are grouped by the subsystem or pathway that their identifiers have in BiGG, VMH, KEGG or MetaCyc, so a group may be only a fragment of its pathway.

1. (R,R)-Butane-2,3-diol:NAD+ oxidoreductase (rxn02112_c0), EC 1.1.1.4
   NAD + BDOH ⇌ NADH + H+ + ACTN  (cytosol)
   Genes: BSEL_RS03185

2. rxn02527 (rxn02527_c0), EC 1.1.1.-
   NADH + H+ + Butanal ⇌ NAD + n-Butanol  (cytosol)
   Genes: BSEL_RS06235

3. Acetoacetate:CoA ligase (AMP-forming) (rxn00988_c0), EC 6.2.1.16
   ATP + CoA + Acetoacetate → PPi + AMP + H+ + Acetoacetyl-CoA  (cytosol)
   Genes: BSEL_RS07205 and BSEL_RS07210

4. butanoyl-CoA:phosphate butanoyltransferase (rxn00871_c0), EC 2.3.1.19
   Phosphate + Butyryl-CoA ⇌ CoA + Butanoylphosphate  (cytosol)
   Genes: BSEL_RS11490

5. ATP:butanoate 1-phosphotransferase (rxn01236_c0), EC 2.7.2.7
   ATP + Butyrate ⇌ ADP + Butanoylphosphate  (cytosol)
   Genes: BSEL_RS11480